# Lysine biosynthesis - Streptomyces sp. CCM_MD2014
KEGG pathway strd00300
Organism: Streptomyces sp. CCM_MD2014 (Prokaryotes > Bacteria > Actinomycetota > Streptomyces)
The steps and any description are KEGG's general ones. This genome's genes are matched to them by orthology.
Class: Metabolism > Amino acid metabolism

[Lysine biosynthesis, succinyl-DAP pathway, aspartate => lysine (module M00016, complete in this genome)]
Step 1: L-Aspartate => 4-Phospho-L-aspartate. ATP + L-Aspartate <=> ADP + 4-Phospho-L-aspartate (R00480, EC 2.7.2.4). Catalysed by aspartate kinase: NI25_17710.
Step 2: 4-Phospho-L-aspartate => L-Aspartate 4-semialdehyde. L-Aspartate 4-semialdehyde + Orthophosphate + NADP+ <=> 4-Phospho-L-aspartate + NADPH + H+ (R02291, EC 1.2.1.11). Catalysed by aspartate-semialdehyde dehydrogenase: NI25_17705, NI25_25785.
Step 3: L-Aspartate 4-semialdehyde => (2S,4S)-4-Hydroxy-2,3,4,5-tetrahydrodipicolinate. L-Aspartate 4-semialdehyde + Pyruvate <=> (2S,4S)-4-Hydroxy-2,3,4,5-tetrahydrodipicolinate + H2O (R10147, EC 4.3.3.7). Catalysed by 4-hydroxy-tetrahydrodipicolinate synthase: NI25_29630, NI25_29755, NI25_34225, NI25_10520.
Step 4: (2S,4S)-4-Hydroxy-2,3,4,5-tetrahydrodipicolinate => 2,3,4,5-Tetrahydrodipicolinate. 2,3,4,5-Tetrahydrodipicolinate + NAD+ + H2O <=> (2S,4S)-4-Hydroxy-2,3,4,5-tetrahydrodipicolinate + NADH + H+ (R04198, EC 1.17.1.8). Catalysed by 4-hydroxy-tetrahydrodipicolinate reductase: NI25_10545. Alternatively: 2,3,4,5-Tetrahydrodipicolinate + NADP+ + H2O <=> (2S,4S)-4-Hydroxy-2,3,4,5-tetrahydrodipicolinate + NADPH + H+ (R04199, EC 1.17.1.8). Catalysed by 4-hydroxy-tetrahydrodipicolinate reductase: NI25_10545.
Step 5: 2,3,4,5-Tetrahydrodipicolinate => N-Succinyl-2-L-amino-6-oxoheptanedioate. Succinyl-CoA + 2,3,4,5-Tetrahydrodipicolinate + H2O <=> CoA + N-Succinyl-2-L-amino-6-oxoheptanedioate (R04365, EC 2.3.1.117). Catalysed by 2,3,4,5-tetrahydropyridine-2,6-dicarboxylate N-succinyltransferase: NI25_29615.
Step 6: N-Succinyl-2-L-amino-6-oxoheptanedioate <=> N-Succinyl-LL-2,6-diaminoheptanedioate. N-Succinyl-LL-2,6-diaminoheptanedioate + 2-Oxoglutarate <=> N-Succinyl-2-L-amino-6-oxoheptanedioate + L-Glutamate (R04475, EC 2.6.1.17). Catalysed by acetylornithine/N-succinyldiaminopimelate aminotransferase: NI25_31285; N-succinyldiaminopimelate aminotransferase: NI25_17955.
Step 7: N-Succinyl-LL-2,6-diaminoheptanedioate => LL-2,6-Diaminoheptanedioate. N-Succinyl-LL-2,6-diaminoheptanedioate + H2O <=> Succinate + LL-2,6-Diaminoheptanedioate (R02734, EC 3.5.1.18). Catalysed by succinyl-diaminopimelate desuccinylase: NI25_13470.
Step 8: LL-2,6-Diaminoheptanedioate <=> meso-2,6-Diaminoheptanedioate (R02735, EC 5.1.1.7). Catalysed by diaminopimelate epimerase: NI25_10255.
Step 9: meso-2,6-Diaminoheptanedioate => L-Lysine. meso-2,6-Diaminoheptanedioate <=> L-Lysine + CO2 (R00451, EC 4.1.1.20). Catalysed by diaminopimelate decarboxylase: NI25_23410, NI25_12475.

[Further reactions]
  2-Oxoadipate <=> L-2-Aminoadipate. L-2-Aminoadipate + 2-Oxoglutarate <=> 2-Oxoadipate + L-Glutamate (R01939, EC 2.6.1.39). Catalysed by 2-aminoadipate transaminase: NI25_16680.
  meso-2,6-Diaminoheptanedioate => UDP-N-acetylmuramoyl-L-alanyl-gamma-D-glutamyl-meso-2,6-diaminopimelate. ATP + UDP-N-acetylmuramoyl-L-alanyl-D-glutamate + meso-2,6-Diaminoheptanedioate <=> ADP + Orthophosphate + UDP-N-acetylmuramoyl-L-alanyl-gamma-D-glutamyl-meso-2,6-diaminopimelate (R02788, EC 6.3.2.13). Catalysed by UDP-N-acetylmuramoyl-L-alanyl-D-glutamate--2,6-diaminopimelate ligase: NI25_28730.
  UDP-N-acetylmuramoyl-L-alanyl-gamma-D-glutamyl-meso-2,6-diaminopimelate => UDP-N-acetylmuramoyl-L-alanyl-D-glutamyl-6-carboxy-L-lysyl-D-alanyl-D-alanine. ATP + UDP-N-acetylmuramoyl-L-alanyl-gamma-D-glutamyl-meso-2,6-diaminopimelate + D-Alanyl-D-alanine <=> ADP + Orthophosphate + UDP-N-acetylmuramoyl-L-alanyl-D-glutamyl-6-carboxy-L-lysyl-D-alanyl-D-alanine (R04617, EC 6.3.2.10). Catalysed by UDP-N-acetylmuramoyl-tripeptide--D-alanyl-D-alanine ligase: NI25_28735.
  L-Homoserine <=> L-Aspartate 4-semialdehyde. L-Homoserine + NAD+ <=> L-Aspartate 4-semialdehyde + NADH + H+ (R01773, EC 1.1.1.3). Catalysed by homoserine dehydrogenase: NI25_00825, NI25_12470.
  L-Homoserine <=> L-Aspartate 4-semialdehyde. L-Homoserine + NADP+ <=> L-Aspartate 4-semialdehyde + NADPH + H+ (R01775, EC 1.1.1.3). Catalysed by homoserine dehydrogenase: NI25_00825, NI25_12470.

[Modules complete in this genome]
  Lysine biosynthesis, succinyl-DAP pathway, aspartate => lysine (M00016)
